# Arginine and proline metabolism - Chlamydia trachomatis B/Jali20/OT
KEGG pathway ctj00330
Organism: Chlamydia trachomatis B/Jali20/OT (Prokaryotes > Bacteria > Chlamydiota > Chlamydia)
Projected from a reference pathway through KEGG orthologs, so not all of it need apply to this organism.
Class: Metabolism > Amino acid metabolism

[Reactions]
* L-Arginine => Agmatine. L-Arginine <=> Agmatine + CO2 (R00566, EC 4.1.1.19). Catalysed by arginine decarboxylase: JALI_3711.
* L-erythro-4-Hydroxyglutamate => (4R)-4-Hydroxy-2-oxoglutarate. L-erythro-4-Hydroxyglutamate + 2-Oxoglutarate <=> (4R)-4-Hydroxy-2-oxoglutarate + L-Glutamate (R05052, EC 2.6.1.1). Catalysed by aspartate aminotransferase: aspC (JALI_6411).
